One subsystem of AGORA2 Helicobacter pylori GAMchJs136i, a genome-scale metabolic model of Helicobacter pylori GAMchJs136i, version 2.01: 3 reactions and 4 genes.
Reactions are grouped by the subsystem they have in other AGORA2 strains.

1. Inositol-1, 4, 5-Trisphosphate 3-Kinase
   ATP + 1D-myo-inositol 1,4,5-trisphosphate(6-) => ADP + H+ + 1D-myo-inositol 1,3,4,5-tetrakisphosphate(8-)  (cytoplasm)
   Genes: HMPREF1436_RS09035 or WP_001980092.1
   MetaNetX MNXR101564

2. myo-Inositol-hexakisphosphate 6-phosphohydrolase
   H2O + myo-inositol hexakisphosphate(12-) <=> myo-inositol 1,3,4,5,6-pentakisphosphate(10-) + phosphate  (cytoplasm)
   Genes: HMPREF1436_RS03585

3. ATP:1-phosphatidyl-1D-myo-inositol-4-phosphate 5-phosphotransferase
   ATP + 1-phosphatidyl-1D-myo-inositol 4-phosphate(3-) <=> ADP + H+ + phosphatidylinositol 4,5-bisphosphate  (cytoplasm)
   Genes: WP_001164315.1

Genes: HMPREF1436_RS09035, WP_001980092.1, HMPREF1436_RS03585, WP_001164315.1

Subsystem: Inositol phosphate metabolism